Path2Models BMID000000140328: Bisphenol degradation
Organism: Tropheryma whipplei (strain Twist)
1 reaction and 1 gene.
The model assigns no subsystems; reactions are grouped by the KEGG pathway of their KEGG reaction, so a group may be only a fragment of its pathway. Arrows are two-way because the pipeline did not curate directions.

1. R06891 (MNXR16972_i), EC 1.1.1.-
   H(+) + NADH(2-) + 4'-hydroxyacetophenone <=> 4-(1-hydroxyethyl)phenol + NAD(+)  (intracellular)
   Genes: TWT016